One subsystem of Deinococcus_radiodurans_R1_SEED_model (yw595/SEED), a genome-scale metabolic model of Deinococcus radiodurans R1 = ATCC 13939 = DSM 20539: 3 reactions and 3 genes.

1. Hexosaminidase, EC 3.2.1.52
   H2O + Chitobiose ⇌ 2 N-Acetyl-D-glucosamine  (cytosol)
   Genes: peg.1516

2. N-Acetyl-D-glucosamine-6-phosphate amidohydrolase, EC 3.5.1.25
   H2O + N-Acetyl-D-glucosamine 6-phosphate ⇌ Acetate + D-Glucosamine phosphate  (cytosol)
   Genes: peg.2879

3. D-Glucosamine-6-phosphate ketol-isomerase(deaminating), EC 3.5.99.6
   H2O + D-Glucosamine phosphate → NH3 + D-fructose-6-phosphate  (cytosol)
   Genes: peg.2968

Genes: peg.1516, peg.2879, peg.2968

Subsystem: Chitin and N-acetylglucosamine utilization